One subsystem of Gut microbiome atlas model msp_0977, a genome-scale metabolic model of Flavonifractor sp. 2789STDY5834895 & sp. 2789STDY5834937 /  [Clostridium] sp. 2789STDY5608878 (metagenomic species pangenome msp_0977): 18 reactions.
The model file names no subsystems; reactions are grouped by the subsystem or pathway that their identifiers have in BiGG, VMH, KEGG or MetaCyc, so a group may be only a fragment of its pathway.

reaction | equation | compartment | EC | gene rule | PMID
L-Arginine carboxy-lyase | L-Arginine + H+ -> CO2 + Agmatine | cytosol | 4.1.1.19 | - | -
Creatinine amidohydrolase | H2O + Creatinine -> Creatine | cytosol | 3.5.2.10 | - | -
4-Aminobutyraldehyde:NAD+ oxidoreductase | H2O + NADP + 4-Aminobutanal -> NADPH + 2 H+ + GABA | cytosol | 1.2.1.3 | - | -
N2-Acetyl-L-ornithine:2-oxoglutarate aminotransferase | 2-Oxoglutarate + N-Acetylornithine <-> L-Glutamate + 2-Acetamido-5-oxopentanoate | cytosol | 2.6.1.11 | - | -
ATP:L-glutamate 5-phosphotransferase | ATP + L-Glutamate + H+ <-> ADP + L-Glutamyl 5-phosphate | cytosol | 2.7.2.11 | - | -
L-Glutamate-5-semialdehyde:NADP+ 5-oxidoreductase (phosphorylationg) | NADP + Phosphate + L-Glutamate5-semialdehyde <-> NADPH + L-Glutamyl 5-phosphate | cytosol | 1.2.1.41 | - | -
Acetyl-CoA:L-glutamate N-acetyltransferase | Acetyl-CoA + L-Glutamate -> CoA + H+ + N-Acetyl-L-glutamate | cytosol | 2.3.1.1 | - | -
N2-Acetyl-L-ornithine:L-glutamate N-acetyltransferase | L-Glutamate + N-Acetylornithine <-> Ornithine + N-Acetyl-L-glutamate | cytosol | 2.3.1.35 | - | -
L-Ornithine carboxy-lyase | Ornithine + H+ -> CO2 + Putrescine | cytosol | 4.1.1.17 | - | -
Acetyl-CoA:alkane-alpha,omega-diamine N-acetyltransferase | Acetyl-CoA + Putrescine -> CoA + H+ + N-Acetylputrescine | cytosol | 2.3.1.57 | - | -
L-Ornithine ammonia-lyase(cyclizing) | Ornithine -> NH3 + H+ + L-Proline | cytosol | 4.3.1.12 | - | -
Carbamoyl-phosphate:L-ornithine carbamoyltransferase | Ornithine + Carbamoylphosphate -> Phosphate + 2 H+ + Citrulline | cytosol | 2.1.3.3 | - | -
ATP:N-acetyl-L-glutamate 5-phosphotransferase | ATP + H+ + N-Acetyl-L-glutamate <-> ADP + n-acetylglutamyl-phosphate | cytosol | 2.7.2.8 | - | -
N-Acetyl-L-glutamate-5-semialdehyde:NADP+ 5-oxidoreductase | NADP + Phosphate + 2-Acetamido-5-oxopentanoate <-> NADPH + n-acetylglutamyl-phosphate | cytosol | 1.2.1.38 | - | -
4-aminobutanal:NAD+ 1-oxidoreductase | H2O + NAD + 4-Aminobutanal -> NADH + 2 H+ + GABA | cytosol | 1.2.1.19, 1.2.1.3 | - | -
4-Guanidinobutanamide amidohydrolase | H2O + 4-Guanidinobutanamide -> NH3 + 4-Guanidinobutanoate | cytosol | 3.5.1.4 | - | -
N4-Acetylaminobutanal:NAD+ oxidoreductase | H2O + NAD + N4-Acetylaminobutanal -> NADH + 2 H+ + 4-Acetamidobutanoate | cytosol | 1.2.1.3 | - | -
D-Aspartate:2-oxoglutarate aminotransferase | D-Aspartate + 4-Hydroxy-2-oxoglutarate <-> Oxaloacetate + 4-Hydroxy-L-glutamate | cytosol | 2.6.1.21 | - | -

Subsystem: Arginine and proline metabolism